One subsystem of AGORA2 Bacillus cereus BAG5O 1, a genome-scale metabolic model of Bacillus cereus BAG5O 1, version 2.01: 3 reactions and 2 genes.

1. S-Adenosyl-L-methionine: Avermectin B2b aglycone methyltransferase
   Avermectin B2b aglycone + S-Adenosyl-L-methionine <-> S-Adenosyl-L-homocysteine + Avermectin A2b aglycone + H+  (cytosol)
   Genes: IEC_RS02235 or WP_000428841.1

2. S-Adenosyl-L-methionine: Avermectin B1a aglycone methyltransferase
   Avermectin B1a aglycone + S-Adenosyl-L-methionine <-> S-Adenosyl-L-homocysteine + Avermectin A1a aglycone + H+  (cytosol)
   Genes: WP_000428841.1 or IEC_RS02235

3. S-Adenosyl-L-methionine:  Avermectin B1b aglycone methyltransferase
   Avermectin B1b aglycone + S-Adenosyl-L-methionine <-> S-Adenosyl-L-homocysteine + Avermectin A1b aglycone + H+  (cytosol)
   Genes: WP_000428841.1 or IEC_RS02235

Genes: IEC_RS02235, WP_000428841.1

Subsystem: Biosynthesis of 12-, 14- and 16-membered macrolides